Cardiolipin Biosynthesis CL(20:3(11Z,14Z,17Z)/18:0/18:2(9Z,12Z)/18:4(6Z,9Z,12Z,15Z)) (SMP0238420)

Organism: Homo sapiens
Category: Metabolite Pathway / Metabolic

Description:
Cardiolipin (CL) is an important component of the inner mitochondrial membrane where it constitutes about 20% of the total lipid composition. It is essential for the optimal function of numerous enzymes that are involved in mitochondrial energy metabolism (Wikipedia). Cardiolipin biosynthesis occurs mainly in the mitochondria, but there also exists an alternative synthesis route for CDP-diacylglycerol that takes place in the endoplasmic reticulum. This second route may supplement this pathway. All membrane-localized enzymes are coloured dark green in the image. First, dihydroxyacetone phosphate (or glycerone phosphate) from glycolysis is used by the cytosolic enzyme glycerol-3-phosphate dehydrogenase [NAD(+)] to synthesize sn-glycerol 3-phosphate. Second, the mitochondrial outer membrane enzyme glycerol-3-phosphate acyltransferase esterifies an acyl-group to the sn-1 position of sn-glycerol 3-phosphate to form 1-acyl-sn-glycerol 3-phosphate (lysophosphatidic acid or LPA). Third, the enzyme 1-acyl-sn-glycerol-3-phosphate acyltransferase converts LPA into phosphatidic acid (PA or 1,2-diacyl-sn-glycerol 3-phosphate) by esterifying an acyl-group to the sn-2 position of the glycerol backbone. PA is then transferred to the inner mitochondrial membrane to continue cardiolipin synthesis. Fourth, magnesium-dependent phosphatidate cytidylyltransferase catalyzes the conversion of PA into CDP-diacylglycerol. Fifth, CDP-diacylglycerol--glycerol-3-phosphate 3-phosphatidyltransferase synthesizes phosphatidylglycerophosphate (PGP). Sixth, phosphatidylglycerophosphatase and protein-tyrosine phosphatase dephosphorylates PGP to form phosphatidylglycerol (PG). Last, cardiolipin synthase catalyzes the synthesis of cardiolipin by transferring a phosphatidyl group from a second CDP-diacylglycerol to PG. It requires a divalent metal cation cofactor.

Reactions among these elements:
1. Dihydroxyacetone phosphate + NADH => Glycerol 3-phosphate + NAD; catalyst: Glycerol-3-phosphate dehydrogenase [NAD(+)], cytoplasmic (GPD1)

Proteins:
Glycerol-3-phosphate dehydrogenase [NAD(+)], cytoplasmic (GPD1, P21695); 1-Acyl-sn-glycerol-3-phosphate acyltransferase epsilon (AGPAT5, Q9NUQ2); Phosphatidate cytidylyltransferase 2 (CDS2, O95674); CDP-diacylglycerol--glycerol-3-phosphate 3-phosphatidyltransferase, mitochondrial (PGS1, Q32NB8); Phosphatidylglycerophosphatase and protein-tyrosine phosphatase 1 (PTPMT1, Q8WUK0); Cardiolipin synthase (CRLS1, Q9UJA2); Glycerol-3-phosphate acyltransferase

Genes in the diagram:
GPAM

Metabolites:
Coenzyme A; Cytidine monophosphate; Cytidine triphosphate; Dihydroxyacetone phosphate; Eicosatrienoyl-CoA; Glycerol 3-phosphate; Hydrogen Ion; NAD; NADH; PG(16:0/16:0); Phosphate; Pyrophosphate; Stearoyl-CoA; Water

References:
PMID 16678169, PMID 21173190, PMID 22409430, PMID 16460752, PMID 24549054, PMID 7772607, PMID 14702039, PMID 17974005